One subsystem of 2702.151 (emmamglass/bacterialvaginosis_interactions), a genome-scale metabolic model of Gardnerella vaginalis: 9 reactions and 14 genes.
The model file names no subsystems; reactions are grouped by the subsystem or pathway that their identifiers have in BiGG, VMH, KEGG or MetaCyc, so a group may be only a fragment of its pathway.
Identifiers like gva:HMPREF0424_0610 are KEGG genes, often of other species, which seem to stand in for this genome's matching genes.

reaction | equation | compartment | EC | gene rule | PMID
1,4-alpha-D-Glucan:orthophosphate alpha-D-glucosyltransferase | Glucose-1-phosphate + Amylose ⇌ Starch + Phosphate | cytosol | 2.4.1.1 | gva:HMPREF0424_0610 or gva:HMPREF0424_1299 or gva:HMPREF0424_0251 or gva:HMPREF0424_1298 or gvh:HMPREF9231_0306 or gva:HMPREF0424_0023 | -
D-Glucoside glucohydrolase | D-Glucoside + H2O ⇌ D-Glucose + ROH | cytosol | 3.2.1.21 | noa:BKM31_32915 or now:GBF35_11770 | -
Cellobiose Glucohydrolase | CELB + H2O ⇌ 2 beta-D-Glucose | cytosol | 3.2.1.21 | noa:BKM31_32915 or now:GBF35_11770 | -
Isomaltose 6-alpha-D-glucanohydrolase | Brachiose + H2O ⇌ beta-D-Glucose + ALPHA-D-GLUCOSE | cytosol | 3.2.1.10 | gva:HMPREF0424_1332 | -
maltose glucohydrolase | H2O + Maltose ⇌ 2 ALPHA-D-GLUCOSE | cytosol | 3.2.1.20 | gwc:GWCH70_0704 | -
R06088 | H2O + Sucrose ⇌ ALPHA-D-GLUCOSE + FRUCTOSE | cytosol | 3.2.1.20, 3.2.1.26, 3.2.1.48 | gwc:GWCH70_0704 | -
Hexokinase | FRUCTOSE + ATP ⇌ ADP + H+ + 6-O-phosphonato-beta-D-fructofuranose | cytosol | 2.7.1.1, 2.7.1.4 | gva:HMPREF0424_0462 | -
Maltose alpha-D-glucosylmutase | Maltose ⇌ TRHL | cytosol | 5.4.99.16 | gva:HMPREF0424_1294 | -
beta-D-Glucose 1-phosphate 1,6-phosphomutase | beta-D-Glucose 1-phosphate ⇌ beta-D-Glucose 6-phosphate | cytosol | 5.4.2.6 | ten:LPB136_00685 or osp:Odosp_1467 | -

Subsystem: Starch and sucrose metabolism